Glutamate metabolism in Escherichia coli O157 H7 str EC536
Subsystem of AGORA2 Escherichia coli O157 H7 str EC536, a genome-scale metabolic model of Escherichia coli O157 H7 str EC536, version 2.01. It holds 10 reactions and 13 genes.

1. glutamate racemase (GLUR), EC 5.1.1.3
   D-Glutamate <=> L-glutamate  (cytosol)
   Genes: 702436.3.4403.peg
   MetaNetX MNXR31606

2. 4-aminobutyrate transaminase (ABTAr), EC 2.6.1.19
   4-Aminobutanoate + 2-Oxoglutarate <=> L-glutamate + Succinic semialdehyde  (cytosol)
   Genes: EC536_RS0103245 or EC536_RS0124785
   MetaNetX MNXR30569

3. L-Alanine Transaminase (ALATA_L), EC 2.6.1.2
   2-Oxoglutarate + L-alanine <=> L-glutamate + Pyruvate  (cytosol)
   Genes: 702436.3.3902.peg
   Rhea 19456; KEGG R00258; MetaNetX MNXR95698

4. Glutamine Synthetase (GLNS), EC 6.3.1.2
   ATP + L-glutamate + Ammonium => ADP + L-glutamine + H+ + phosphate  (cytosol)
   Genes: 702436.3.3623_18.peg
   Rhea 16172; KEGG R00253; MetaNetX MNXR100024

5. glutaminase (GLUN), EC 1.4.1.13, 1.4.7.1, 3.5.1.2, 3.5.1.38, 4.3.3.6, 6.3.4.2, 6.3.5.2, 6.3.5.4, 6.3.5.5
   L-glutamine + H2O => L-glutamate + Ammonium  (cytosol)
   Genes: 702436.3.1283.peg or 702436.3.4643.peg
   Rhea 15892; KEGG R00256; MetaNetX MNXR100030

6. Glutamate Decarboxylase (GLUDC), EC 4.1.1.15
   L-glutamate + H+ => 4-Aminobutanoate + CO2  (cytosol)
   Rhea 17788; KEGG R00261; MetaNetX MNXR95942

7. L-Glutamate:NADP+ oxidoreductase (transaminating) (GLUOX), EC 1.4.1.13
   2 L-glutamate + NADP+ <=> 2-Oxoglutarate + L-glutamine + H+ + NADPH  (cytosol)
   Genes: EC536_RS0109520 and (EC536_RS0110230 or EC536_RS0109515)
   MetaNetX MNXR31609

8. glutamate synthase (NADH2) (GLUSx), EC 1.4.1.13
   2-Oxoglutarate + L-glutamine + H+ + NADH => 2 L-glutamate + NAD+  (cytosol)
   Genes: 702436.3.1818_2.peg or 702436.3.1819_1.peg
   MetaNetX MNXR31608

9. 1-pyrroline-5-carboxylate dehydrogenase (P5CD), EC 1.5.1.12
   1-Pyrroline-5-carboxylate + 2 H2O + NAD+ => L-glutamate + H+ + NADH  (cytosol)
   Genes: EC536_RS0110710
   MetaNetX MNXR69619

10. 1-pyrroline-5-carboxylate dehydrogenase (PUTA3), EC 1.5.1.12
   L-Glutamate 5-semialdehyde + H2O + NAD+ => L-glutamate + 2 H+ + NADH  (cytosol)
   Genes: EC536_RS0110710
   MetaNetX MNXR32297